One subsystem of iECNA114_1301 (pascalaldo/bigg_models_data), a genome-scale metabolic model of an organism or community that the file does not name: 3 reactions and 5 genes.

1. D Galactosamine transport via PEPPyr periplasm
   D Galactosamine [periplasm] + Phosphoenolpyruvate [cytosol] -> Pyruvate [cytosol] + D Galactosamine 6 phosphate [cytosol]
   Genes: ECNA114_3218 and ECNA114_3222 and ECNA114_3223 and ECNA114_3224

2. N Acetyl D Galactosamine 6 phosphate isomerase, EC 3.5.99, 5.3.1.-
   H2O + D Galactosamine 6 phosphate -> D Tagatose 6 phosphate + Ammonium  (cytosol)
   Genes: ECNA114_3225

3. D Galactosamine 6 phosphate isomerase
   N Acetyl D galactosamine 6 phosphate + H2O -> Ammonium + D Galactosamine 6 phosphate  (cytosol)
   Genes: ECNA114_3225

Subsystem: Alternate Carbon source